Streptococcus_pyogenes_M1_GAS_SEED_model (yw595/SEED): De Novo Purine Biosynthesis
Organism: Streptococcus pyogenes M1 GAS
11 reactions and 12 genes.
The model file names no subsystems; reactions are grouped by the subsystem or pathway that their identifiers have in BiGG, VMH, KEGG or MetaCyc, so a group may be only a fragment of its pathway.

reaction | equation | compartment | EC | gene rule | PMID
IMP 1,2-hydrolase (decyclizing) | H2O + IMP <-> FAICAR | cytosol | 2.1.2.3, 3.5.4.10 | peg.1737 | -
10-Formyltetrahydrofolate:5'-phosphoribosyl-5-amino-4- | 10-Formyltetrahydrofolate + AICAR <-> Tetrahydrofolate + FAICAR | cytosol | 2.1.2.3 | peg.1737 | -
10-Formyltetrahydrofolate:5'-phosphoribosylglycinamide | 10-Formyltetrahydrofolate + GAR <-> H+ + Tetrahydrofolate + N-Formyl-GAR | cytosol | 2.1.2.2 | peg.22 | -
5'-Phosphoribosylformylglycinamide:L-glutamine amido-ligase | H2O + ATP + L-Glutamine + N-Formyl-GAR -> ADP + Phosphate + L-Glutamate + H+ + 5'-Phosphoribosylformylglycinamidine | cytosol | 6.3.5.3 | peg.19 | -
2-(Formamido)-N1-(5-phosphoribosyl)acetamidine cyclo-ligase | ATP + 5'-Phosphoribosylformylglycinamidine <-> ADP + Phosphate + H+ + AIR | cytosol | 6.3.3.1 | peg.21 | -
1-(5-Phosphoribosyl)-5-amino-4-carboxyimidazole:L-aspartate ligase | ATP + L-Aspartate + 5'-Phosphoribosyl-4-carboxy-5-aminoimidazole -> ADP + Phosphate + 2 H+ + SAICAR | cytosol | 6.3.2.6 | peg.18 | -
1-(5'-Phosphoribosyl)-5-amino-4-(N-succinocarboxamide)-imidazole | SAICAR <-> Fumarate + AICAR | cytosol | 4.3.2.2 | peg.28 | -
ATP:D-ribose-5-phosphate pyrophosphotransferase | ATP + ribose-5-phosphate <-> AMP + PRPP | cytosol | 2.7.6.1 | (peg.14) or (peg.854) | -
5-Phosphoribosylamine:pyrophosphate phosphoribosyltransferase | H2O + L-Glutamine + PRPP -> PPi + L-Glutamate + 5-Phosphoribosylamine | cytosol | 2.4.2.14 | peg.20 | -
5-Phospho-D-ribosylamine:glycine ligase (ADP-forming) | ATP + Glycine + 5-Phosphoribosylamine -> ADP + Phosphate + H+ + GAR | cytosol | 6.3.4.13 | peg.24 | -
1-(5-Phospho-D-ribosyl)-5-amino-4-imidazolecarboxylate carboxy-lyase | H+ + 5'-Phosphoribosyl-4-carboxy-5-aminoimidazole -> CO2 + AIR | cytosol | 4.1.1.21 | peg.1773 and peg.26 | -